Murein Recycling in Escherichia coli str. K-12 substr. MG1655
Subsystem of iML1515_updated (SchubertP/DeleteriousGenes), a genome-scale metabolic model of Escherichia coli str. K-12 substr. MG1655. It holds 38 reactions and 40 genes.

- D-Alanyl-D-alanine + H2O -> 2 D-Alanine in the cytosol. D-alanine-D-alanine dipeptidase (EC 3.4.13.22), encoded by ddpX [b1488].
- H2O + Two disacharide linked murein units, pentapeptide crosslinked tetrapeptide (A2pm->D-ala) (middle of chain) -> Two linked disacharide pentapeptide and tetrapeptide murein units (uncrosslinked, middle of chain) in the periplasm. Murein D,D-endopeptidase (murein5px4p) (periplasm), encoded by dacB [b3182] or mepA [b2328] or pbpG [b2134] or mepS [b2175] or ampH [b0376] or mepH [b1655] or mepM [b1856].
- H2O + Three disacharide linked murein units (tetrapeptide crosslinked tetrapeptide (A2pm->D-ala) & tetrapeptide corsslinked tetrapeptide (A2pm->D-ala)) (middle of chain) -> Three disacharide linked murein units (tetrapeptide crosslinked tetrapeptide (A2pm->D-ala), one uncrosslinked tetrapaptide) (middle of chain) in the periplasm. Murein D,D-endopeptidase (murein4px4px4p) (periplasm), encoded by dacB [b3182] or mepA [b2328] or pbpG [b2134] or ampH [b0376] or mepS [b2175] or mepH [b1655] or mepM [b1856].
- Three disacharide linked murein units (tetrapeptide crosslinked tetrapeptide (A2pm->D-ala), one uncrosslinked tetrapaptide) (middle of chain) -> N-Acetyl-D-glucosamine(anhydrous)N-Acetylmuramyl-tetrapeptide + Two disacharide linked murein units, tetrapeptide corsslinked tetrapeptide (A2pm->D-ala) (middle of chain) in the periplasm. Murein lytic transglycosylase (murein4px4p4p) (periplasm), encoded by slt [b4392] or mltA [b2813] or mltB [b2701] or emtA [b1193] or mltC [b2963] or mltF [b2558] or mltD [b0211] or mltG [b1097].
- N-Acetyl-D-glucosamine(anhydrous)N-Acetylmuramyl-tetrapeptide [periplasm] + H+ [periplasm] -> N-Acetyl-D-glucosamine(anhydrous)N-Acetylmuramyl-tetrapeptide [cytosol] + H+ [cytosol]. GlcNAc-anhMurNAc tetrapeptide transport in via proton symport (periplasm), encoded by ampG [b0433].
- N-Acetyl-D-glucosamine(anhydrous)N-Acetylmuramyl-tetrapeptide + H2O -> L-alanine-D-glutamate-meso-2,6-diaminoheptanedioate-D-alanine + N-Acetyl-D-glucosamine(anhydrous)N-Acetylmuramic acid in the cytosol. N-Acetyl-D-glucosamine(anhydrous)N-Acetylmuramyl-tetrapeptide amidase, encoded by ampD [b0110].
- L-alanine-D-glutamate-meso-2,6-diaminoheptanedioate-D-alanine + H2O -> L-alanine-D-glutamate-meso-2,6-diaminoheptanedioate + D-Alanine in the cytosol. Tetrapeptide L,D-carboxypeptidase, encoded by ldcA [b1192].
- L-alanine-D-glutamate-meso-2,6-diaminoheptanedioate + H2O -> Meso-2,6-Diaminoheptanedioate + L-alanine-D-glutamate in the cytosol. L-alanyl-gamma-D-glutamyl-meso-diaminopimelate hydrolase, encoded by mpaA [b1326].
- L-alanine-D-glutamate <-> L-alanine-L-glutamate in the cytosol. L-alanyl-gamma-glutamate epimerase (EC 5.1.1.20), encoded by ycjG [b1325].
- L-alanine-L-glutamate + H2O -> L-Alanine + L-Glutamate in the cytosol. L-alanyl-gamma-L-glutamate peptidase (EC 3.4.13.18), encoded by pepD [b0237].
- L-alanine-D-glutamate-meso-2,6-diaminoheptanedioate + ATP + UDP-N-acetylmuramate -> ADP + H+ + Phosphate + UDP-N-acetylmuramoyl-L-alanyl-D-gamma-glutamyl-meso-2,6-diaminopimelate in the cytosol. UDP-N-acetylmuramate:L-alanyl-gamma-D-glutamyl-meso-diaminopimelate ligase, encoded by mpl [b4233].
- L-alanine-D-glutamate-meso-2,6-diaminoheptanedioate-D-alanine + ATP + UDP-N-acetylmuramate -> ADP + H+ + Phosphate + UDP-N-acetylmuramoyl-L-alanyl-D-gamma-glutamyl-meso-2,6-diaminopimelate-D-alanine in the cytosol. UDP-N-acetylmuramate:L-alanyl-gamma-D-glutamyl-meso-diaminopimelate-D-alanine ligase, encoded by mpl [b4233].
- H2O + UDP-N-acetylmuramoyl-L-alanyl-D-gamma-glutamyl-meso-2,6-diaminopimelate-D-alanine -> D-Alanine + UDP-N-acetylmuramoyl-L-alanyl-D-gamma-glutamyl-meso-2,6-diaminopimelate in the cytosol. UDP-N-acetylmuramoyl-L-alanyl-D-gamma-glutamyl-meso-2,6-diaminopimelate-D-alanine L,D-carboxypeptidase, encoded by ldcA [b1192].
- N-Acetyl-D-glucosamine(anhydrous)N-Acetylmuramic acid + H2O -> N-Acetyl-D-glucosamine + 1,6-anhydrous-N-Acetylmuramate in the cytosol. N-Acetyl-D-glucosamine(anhydrous)N-Acetylmuramyl beta -1,4-N-acetylglucosaminidase, encoded by nagZ [b1107].
- N-Acetyl-D-glucosamine + ATP -> N-Acetyl-D-glucosamine 6-phosphate + ADP + H+ in the cytosol. N-acetylglucosamine kinase (EC 2.7.1.59), encoded by nagK [b1119].
- 1,6-anhydrous-N-Acetylmuramate + ATP + H2O -> N-acetylmuramate 6-phosphate + ADP + H+ in the cytosol. 1,6-anhydrous-N-Acetylmuramate kinase, encoded by anmK [b1640].
- N-Acetyl-D-glucosamine(anhydrous)N-Acetylmuramyl-tetrapeptide + H2O -> D-Alanine + N-Acetyl-D-glucosamine(anhydrous)N-Acetylmuramyl-tripeptide in the cytosol. N-Acetyl-D-glucosamine(anhydrous)N-Acetylmuramyl-tetrapeptide L,D-carboxypeptidase, encoded by ldcA [b1192].
- N-Acetyl-D-glucosamine(anhydrous)N-Acetylmuramyl-tripeptide + H2O -> L-alanine-D-glutamate-meso-2,6-diaminoheptanedioate + N-Acetyl-D-glucosamine(anhydrous)N-Acetylmuramic acid in the cytosol. N-Acetyl-D-glucosamine(anhydrous)N-Acetylmuramyl-tripeptide amidase, encoded by ampD [b0110].
- N-Acetyl-D-glucosamine(anhydrous)N-Acetylmuramyl-tripeptide + H2O -> N-Acetyl-D-glucosamine + 1,6-anhydrous-N-Acetylmuramyl-tripeptide in the cytosol. N-Acetyl-D-glucosamine(anhydrous)N-Acetylmuramyl-tripeptide beta -1,4-N-acetylglucosaminidase, encoded by nagZ [b1107].
- 1,6-anhydrous-N-Acetylmuramyl-tripeptide + H2O -> L-alanine-D-glutamate-meso-2,6-diaminoheptanedioate + 1,6-anhydrous-N-Acetylmuramate in the cytosol. Anhydrous-N-Acetylmuramyl-tripeptide amidase, encoded by ampD [b0110].
- N-Acetyl-D-glucosamine(anhydrous)N-Acetylmuramyl-tetrapeptide + H2O -> N-Acetyl-D-glucosamine + 1,6-anhydrous-N-Acetylmuramyl-tetrapeptide in the cytosol. N-Acetyl-D-glucosamine(anhydrous)N-Acetylmuramyl-tetrapeptide beta -1,4-N-acetylglucosaminidase, encoded by nagZ [b1107].
- 1,6-anhydrous-N-Acetylmuramyl-tetrapeptide + H2O -> D-Alanine + 1,6-anhydrous-N-Acetylmuramyl-tripeptide in the cytosol. Anhydrous-N-Acetylmuramyl-tetrapeptide L,D-carboxypeptidase, encoded by ldcA [b1192].
- 1,6-anhydrous-N-Acetylmuramyl-tetrapeptide + H2O -> L-alanine-D-glutamate-meso-2,6-diaminoheptanedioate-D-alanine + 1,6-anhydrous-N-Acetylmuramate in the cytosol. Anhydrous-N-Acetylmuramyl-tetrapeptide amidase, encoded by ampD [b0110].
- N-Acetyl-D-glucosamine(anhydrous)N-Acetylmuramyl-tetrapeptide + H2O -> L-alanine-D-glutamate-meso-2,6-diaminoheptanedioate-D-alanine + N-Acetyl-D-glucosamine(anhydrous)N-Acetylmuramic acid in the periplasm. N-Acetyl-D-glucosamine(anhydrous)N-Acetylmuramyl-tetrapeptide amidase (periplasm), encoded by amiC [b2817] or amiB [b4169] or amiA [b2435] or amiD [b0867].
- L-alanine-D-glutamate-meso-2,6-diaminoheptanedioate-D-alanine [periplasm] + ATP [cytosol] + H2O [cytosol] -> L-alanine-D-glutamate-meso-2,6-diaminoheptanedioate-D-alanine [cytosol] + ADP [cytosol] + H+ [cytosol] + Phosphate [cytosol]. Tetrapeptide (LalaDgluMdapDala) transport via ABC system (periplasm), encoded by (oppA [b1243] and oppF [b1247] and oppB [b1244] and oppC [b1245] and oppD [b1246]) or (yejA [b2177] and yejF [b2180] and yejB [b2178] and yejE [b2179]).
- L-alanine-D-glutamate-meso-2,6-diaminoheptanedioate-D-alanine + H2O -> L-alanine-D-glutamate-meso-2,6-diaminoheptanedioate + D-Alanine in the periplasm. Tetrapeptide L,D-carboxypeptidase (periplasm), encoded by mepS [b2175].
- L-alanine-D-glutamate-meso-2,6-diaminoheptanedioate [periplasm] + ATP [cytosol] + H2O [cytosol] -> L-alanine-D-glutamate-meso-2,6-diaminoheptanedioate [cytosol] + ADP [cytosol] + H+ [cytosol] + Phosphate [cytosol]. Tripeptide (LalaDgluMdap) transport via ABC system (periplasm), encoded by (oppC [b1245] and oppF [b1247] and oppB [b1244] and mppA [b1329] and oppD [b1246]) or (yejA [b2177] and yejF [b2180] and yejB [b2178] and yejE [b2179]) or (oppC [b1245] and oppF [b1247] and oppD [b1246] and oppB [b1244] and oppA [b1243]).
- N-Acetyl-D-glucosamine(anhydrous)N-Acetylmuramic acid [periplasm] + H+ [periplasm] -> N-Acetyl-D-glucosamine(anhydrous)N-Acetylmuramic acid [cytosol] + H+ [cytosol]. GlcNAc-anhMurNAc transport in via proton symport (periplasm), encoded by ampG [b0433].
- N-Acetyl-D-glucosamine(anhydrous)N-Acetylmuramyl-tetrapeptide + H2O -> D-Alanine + N-Acetyl-D-glucosamine(anhydrous)N-Acetylmuramyl-tripeptide in the periplasm. N-Acetyl-D-glucosamine(anhydrous)N-Acetylmuramyl-tetrapeptide L,D-carboxypeptidase (periplasmic), encoded by mepS [b2175].
- N-Acetyl-D-glucosamine(anhydrous)N-Acetylmuramyl-tripeptide [periplasm] + H+ [periplasm] -> N-Acetyl-D-glucosamine(anhydrous)N-Acetylmuramyl-tripeptide [cytosol] + H+ [cytosol]. GlcNAc-anhMurNAc tripeptide transport in via proton symport (periplasm), encoded by ampG [b0433].
- N-Acetyl-D-glucosamine(anhydrous)N-Acetylmuramyl-tripeptide + H2O -> L-alanine-D-glutamate-meso-2,6-diaminoheptanedioate + N-Acetyl-D-glucosamine(anhydrous)N-Acetylmuramic acid in the periplasm. N-Acetyl-D-glucosamine(anhydrous)N-Acetylmuramyl-tripeptide amidase (periplasm), encoded by amiB [b4169] or amiA [b2435] or amiC [b2817] or amiD [b0867].
- H2O + Two disacharide linked murein units, tetrapeptide corsslinked tetrapeptide (A2pm->D-ala) (middle of chain) -> Two linked disacharide tetrapeptide murein units (uncrosslinked, middle of chain) in the periplasm. Murein D,D-endopeptidase (murein4px4p) (periplasm), encoded by dacB [b3182] or mepA [b2328] or pbpG [b2134] or mepH [b1655] or mepM [b1856] or mepS [b2175] or ampH [b0376].
- Two linked disacharide tetrapeptide murein units (uncrosslinked, middle of chain) -> 2 N-Acetyl-D-glucosamine(anhydrous)N-Acetylmuramyl-tetrapeptide in the periplasm. Murein lytic transglycosylase (murein4p4p) (periplasm), encoded by mltC [b2963] or slt [b4392] or mltA [b2813] or mltB [b2701] or emtA [b1193] or mltF [b2558] or mltD [b0211] or mltG [b1097].
- H2O + Two disacharide linked murein units, tripeptide crosslinked tetrapeptide (A2pm->D-ala) (middle of chain) -> Two linked disacharide tetrapeptide and tripeptide murein units (uncrosslinked, middle of chain) in the periplasm. Murein D,D-endopeptidase (murein3px4p) (periplasm), encoded by dacB [b3182] or mepA [b2328] or pbpG [b2134] or mepH [b1655] or mepM [b1856] or mepS [b2175] or ampH [b0376].
- Two linked disacharide tetrapeptide and tripeptide murein units (uncrosslinked, middle of chain) -> N-Acetyl-D-glucosamine(anhydrous)N-Acetylmuramyl-tripeptide + N-Acetyl-D-glucosamine(anhydrous)N-Acetylmuramyl-tetrapeptide in the periplasm. Murein lytic transglycosylase (murein4p3p) (periplasm), encoded by mltC [b2963] or slt [b4392] or mltA [b2813] or mltB [b2701] or emtA [b1193] or mltF [b2558] or mltD [b0211] or mltG [b1097].
- H2O + Two disacharide linked murein units, tripeptide crosslinked tripeptide (A2pm->A2pm) (middle of chain) -> Two linked disacharide tripeptide murein units (uncrosslinked, middle of chain) in the periplasm. Murein L,D-endopeptidase (murein3px3p) (periplasm), encoded by mepA [b2328].
- Two linked disacharide tripeptide murein units (uncrosslinked, middle of chain) -> 2 N-Acetyl-D-glucosamine(anhydrous)N-Acetylmuramyl-tripeptide in the periplasm. Murein lytic transglycosylase (murein3p3p) (periplasm), encoded by slt [b4392] or mltA [b2813] or mltB [b2701] or emtA [b1193] or mltC [b2963] or mltF [b2558] or mltD [b0211] or mltG [b1097].
- H2O + Two disacharide linked murein units, pentapeptide corsslinked tripeptide (A2pm->A2pm) (middle of chain) -> Two linked disacharide pentapeptide and tripeptide murein units (uncrosslinked, middle of chain) in the periplasm. Murein L,D-endopeptidase (murein5px3p) (periplasm), encoded by mepA [b2328].